Streptomycin biosynthesis in Bacteroides sp. CAG:875 & sp. 2789STDY5834845 (metagenomic species pangenome msp_0101)
Subsystem of Gut microbiome atlas model msp_0101, a genome-scale metabolic model of Bacteroides sp. CAG:875 & sp. 2789STDY5834845 (metagenomic species pangenome msp_0101). It holds 8 reactions.
The model file names no subsystems; reactions are grouped by the subsystem or pathway that their identifiers have in BiGG, VMH, KEGG or MetaCyc, so a group may be only a fragment of its pathway.

- ATP + D-Glucose => ADP + D-glucose-6-phosphate in the cytosol. ATP:D-glucose 6-phosphotransferase (EC 2.7.1.1, 2.7.1.2), no gene assigned.
- D-glucose-6-phosphate <=> Inositol 3-phosphate in the cytosol. 1D-myo-inositol-3-phosphate lyase (isomerizing) (EC 5.5.1.4), no gene assigned.
- H2O + Inositol 3-phosphate => Phosphate + H+ + L-Inositol in the cytosol. 1D-myo-Inositol 3-phosphate phosphahydrolase (EC 3.1.3.25), no gene assigned.
- NADH + H+ + 2-Inosose => NAD + L-Inositol in the cytosol. myo-Inositol:NAD+ 2-oxidoreductase (EC 1.1.1.18), no gene assigned.
- Glucose-1-phosphate + TTP <=> PPi + dTDPglucose in the cytosol. dTTP:alpha-D-glucose-1-phosphate thymidylyltransferase (EC 2.7.7.24, 2.7.7.33), no gene assigned.
- dTDPglucose => H2O + dTDP-4-oxo-6-deoxy-D-glucose in the cytosol. dTDPglucose 4,6-hydro-lyase (EC 4.2.1.46), no gene assigned.
- dTDP-4-oxo-6-deoxy-D-glucose <=> dTDP-4-oxo-L-rhamnose in the cytosol. dTDP-4-dehydro-6-deoxy-D-glucose 3,5-epimerase (EC 5.1.3.13), no gene assigned.
- NADPH + H+ + dTDP-4-oxo-L-rhamnose => NADP + dTDP-rhamnose in the cytosol. dTDP-6-deoxy-L-mannose:NADP+ 4-oxidoreductase (EC 1.1.1.133), no gene assigned.